35790.36 (emmamglass/PATHGENN): Pyruvate metabolism
Organism: Rickettsia japonica
3 reactions and 4 genes.
The model file names no subsystems; reactions are grouped by the subsystem or pathway that their identifiers have in BiGG, VMH, KEGG or MetaCyc, so a group may be only a fragment of its pathway.
Identifiers like rrz:CS378_00660 are KEGG genes, often of other species, which seem to stand in for this genome's matching genes.

- (R)-S-Lactoylglutathione + H2O <=> GSH + D-Lactate + H+ in the cytosol. Glyoxalase Ii (EC 3.1.2.6), encoded by haxi:HAALTHF_35130n or rrz:CS378_00660.
- NADP + L-Malate <=> NADPH + CO2 + Pyruvate in the cytosol. Malate Dehydrogenase (Oxaloacetate Decarboxylating) (Nadp+) (EC 1.1.1.40), encoded by rsv:Rsl_596.
- ATP + Phosphate + Pyruvate => PPi + AMP + Phosphoenolpyruvate + 2 H+ in the cytosol. Ppdk (EC 2.7.9.1), encoded by rja:RJP_0517.